One subsystem of EMBL GEMs Curtobacterium flaccumfaciens UCD AKU, a genome-scale metabolic model of Curtobacterium flaccumfaciens UCD AKU: 11 reactions and 10 genes.
The model file names no subsystems; reactions are grouped by the subsystem or pathway that their identifiers have in BiGG, VMH, KEGG or MetaCyc, so a group may be only a fragment of its pathway.

- NADPH + Folate -> 7,8-Dihydrofolate + NADP+ in the cytosol. Folate reductase (EC 1.5.1.3), encoded by WP_017885922.1.
- Glycolaldehyde + H2O + NAD+ -> Glycolate + 2 H+ + NADH in the cytosol. Glycolaldehyde dehydrogenase (EC 1.2.1.21), encoded by WP_017887386.1.
- ATP + 2 Amino 4 hydroxy 6 hydroxymethyl 7 8 dihydropteridine -> AMP + H+ + 2 Amino 4 hydroxy 6 hydroxymethyl 7 8 dihydropteridine diphosphate in the cytosol. 2-amino-4-hydroxy-6-hydroxymethyldihydropteridine diphosphokinase, encoded by WP_017887682.1.
- 4-Aminobenzoate + 2 Amino 4 hydroxy 6 hydroxymethyl 7 8 dihydropteridine diphosphate -> Dihydropteroate + Diphosphate in the cytosol. Dihydropteroate synthase (EC 2.5.1.15), encoded by WP_017887684.1 or WP_017887960.1.
- 5-Formyltetrahydrofolate + H+ -> H2O + 5,10-Methenyltetrahydrofolate in the cytosol. Aminomethyltransferase (EC 2.1.2.10), encoded by WP_031259689.1.
- H2O + 5,10-Methenyltetrahydrofolate <-> 10-Formyltetrahydrofolate + H+ in the cytosol. Methenyltetrahydrofolate cyclohydrolase (EC 3.5.4.9), encoded by WP_017888106.1.
- 10-Formyltetrahydrofolate + H2O -> Formate + H+ + 5,6,7,8-Tetrahydrofolate in the cytosol. Formyltetrahydrofolate deformylase (EC 3.5.1.10), encoded by WP_081612336.1.
- Glycine + NAD+ + 5,6,7,8-Tetrahydrofolate -> CO2 + 5,10-Methylenetetrahydrofolate + NADH + Ammonium in the cytosol. Glycine Cleavage System (EC 2.1.2.10), encoded by WP_017887079.1.
- 5,10-Methylenetetrahydrofolate + NADP+ <-> 5,10-Methenyltetrahydrofolate + NADPH in the cytosol. Methylenetetrahydrofolate dehydrogenase (NADP) (EC 1.5.1.5), encoded by WP_017888106.1.
- H2O + 5,10-Methenyltetrahydrofolate -> 5-Formyltetrahydrofolate + H+ in the cytosol. Tetrahydrofolate aminomethyltransferase (EC 2.1.2.10), no gene assigned.
- 5,10-Methylenetetrahydrofolate + NAD+ -> 5,10-Methenyltetrahydrofolate + NADH in the cytosol. Methylenetetrahydrofolate dehydrogenase  NAD (EC 1.5.1.15), encoded by WP_017887384.1 or WP_017888106.1.

Genes: WP_017887684.1, WP_017887960.1, WP_017885922.1, WP_031259689.1, WP_081612336.1, WP_017887386.1, WP_017887079.1, WP_017887682.1, WP_017888106.1, WP_017887384.1

Subsystem: Folate Metabolism